De Novo Triacylglycerol Biosynthesis TG(16:0/16:0/20:1(11Z)) (SMP0073881, PW074897)

Organism: Bos taurus
Category: Metabolic

Summary:
A triglyceride (TG, triacylglycerol, TAG, or triacylglyceride) is an ester derived from glycerol and three fatty acids. Triglycerides are the main constituents of body fat in humans and other animals, as well as vegetable fat. They are also present in the blood to enable the bidirectional transference of adipose fat and blood glucose from the liver, and are a major component of human skin oils (Wikipedia). De novo biosynthesis of triglycerides is also known as the phosphatidic acid pathway, and it is mainly associated with the liver and adipose tissue. All membrane-localized enzymes are coloured dark green in the image. First, dihydroxyacetone phosphate (or glycerone phosphate) from glycolysis is used by the cytosolic enzyme glycerol-3-phosphate dehydrogenase [NAD(+)] to synthesize sn-glycerol 3-phosphate. Second, the mitochondrial outer membrane enzyme glycerol-3-phosphate acyltransferase esterifies an acyl-group to the sn-1 position of sn-glycerol 3-phosphate to form 1-acyl-sn-glycerol 3-phosphate (lysophosphatidic acid or LPA). The next three steps are localized to the endoplasmic reticulum membrane. The enzyme 1-acyl-sn-glycerol-3-phosphate acyltransferase converts LPA into phosphatidic acid (1,2-diacyl-sn-glycerol 3-phosphate) by esterifying an acyl-group to the sn-2 position of the glycerol backbone. Next, magnesium-dependent phosphatidate phosphatase catalyzes the conversion of phosphatidic acid into diacylglycerol. Last, the enzyme diacylglycerol O-acyltransferase synthesizes triacylglycerol from diacylglycerol and a fatty acyl-CoA.

Steps:
1. NADH + Dihydroxyacetone phosphate + Hydrogen Ion => NAD + Glycerol 3-phosphate; catalyst: Glycerol-3-phosphate dehydrogenase [NAD(+)], cytoplasmic (GPD1)
2. Palmityl-CoA + Glycerol 3-phosphate => Coenzyme A + LPA(16:0/0:0); catalyst: Dihydroxyacetone phosphate acyltransferase (GNPAT)
3. Transport: LPA(16:0/0:0) [Mitochondrial Outer Membrane] => LPA(16:0/0:0) [Endoplasmic Reticulum Membrane]
4. Palmityl-CoA + LPA(16:0/0:0) => Coenzyme A + PA(16:0/16:0); catalyst: 1-acyl-sn-glycerol-3-phosphate acyltransferase alpha (AGPAT1)
5. Water + PA(16:0/16:0) => DG(16:0/16:0/0:0) + Phosphate; catalyst: Lipin 1 (LPIN1)
6. Gondoyl-CoA + DG(16:0/16:0/0:0) => Coenzyme A + TG(16:0/16:0/20:1(11Z))[iso3]; catalyst: Diacylglycerol O-acyltransferase 1 (DGAT1)

Linked pathways:
Glycolysis via Dihydroxyacetone phosphate

Proteins:
Glycerol-3-phosphate dehydrogenase [NAD(+)], cytoplasmic (GPD1, Q5EA88); Dihydroxyacetone phosphate acyltransferase (GNPAT, A4IF87); Lipin 1 (LPIN1, E1BPE8); Diacylglycerol O-acyltransferase 1 (DGAT1, Q8MK44); 1-acyl-sn-glycerol-3-phosphate acyltransferase alpha (AGPAT1, Q95JH2)

Metabolites:
Coenzyme A; DG(16:0/16:0/0:0); Dihydroxyacetone phosphate; Glycerol 3-phosphate; Gondoyl-CoA; Hydrogen Ion; LPA(16:0/0:0); NAD; NADH; PA(16:0/16:0); Palmityl-CoA; Phosphate; TG(16:0/16:0/20:1(11Z))[iso3]; Water